One subsystem of 1504822.0 (lanl/friendlyNets), a genome-scale metabolic model of bacterium OL-1: 17 reactions and 19 genes.
The model file names no subsystems; reactions are grouped by the subsystem or pathway that their identifiers have in BiGG, VMH, KEGG or MetaCyc, so a group may be only a fragment of its pathway.

reaction | equation | compartment | EC | gene rule | PMID
ATP:shikimate 3-phosphotransferase | Shikimate + ATP → 3-phosphoshikimate + ADP + H+ | cytosol | 2.7.1.71 | MDA1354402.1 or MDA1353140.1 | -
Phosphoenolpyruvate:3-phosphoshikimate 5-O-(1-carboxyvinyl)-transferase | Phosphoenolpyruvate + 3-phosphoshikimate ⇌ Phosphate + 5-O--1-Carboxyvinyl-3-phosphoshikimate | cytosol | 2.5.1.19 | MDA1354045.1 or MDA1353913.1 | -
5-O-(1-Carboxyvinyl)-3-phosphoshikimate phosphate-lyase (chorismate-forming) | 5-O--1-Carboxyvinyl-3-phosphoshikimate → Phosphate + Chorismate | cytosol | 4.2.3.5 | MDA1353292.1 | -
Chorismate pyruvate-lyase (amino-accepting) | Chorismate + L-Glutamine → Anthranilate + Pyruvate + L-Glutamate + H+ | cytosol | 4.1.3.27 | MDA1353080.1 and MDA1353079.1 | -
N-(5-Phospho-D-ribosyl)anthranilate:pyrophosphate phosphoribosyl-transferase | Anthranilate + PRPP → PPi + H+ + N-5-phosphoribosyl-anthranilate | cytosol | 2.4.2.18 | MDA1353498.1 | -
N-(5-Phospho-beta-D-ribosyl)anthranilate ketol-isomerase | N-5-phosphoribosyl-anthranilate ⇌ 1-(2-carboxyphenylamino)-1-deoxyribulose 5-phosphate | cytosol | 5.3.1.24 | MDA1353330.1 | -
1-(2-Carboxyphenylamino)-1-deoxy-D-ribulose-5-phosphate carboxy-lyase(cyclizing) | H+ + 1-(2-carboxyphenylamino)-1-deoxyribulose 5-phosphate → H2O + CO2 + Indoleglycerol phosphate | cytosol | 4.1.1.48 | MDA1353331.1 | -
(1S,2R)-1-C-(indol-3-yl)glycerol 3-phosphate D-glyceraldehyde-3-phosphate-lyase | Indoleglycerol phosphate ⇌ Glyceraldehyde3-phosphate + indol | cytosol | 4.1.2.8, 4.2.1.20 | MDA1353220.1 and MDA1353221.1 | -
L-serine hydro-lyase (adding indole; L-tryptophan-forming) | L-Serine + indol → L-Tryptophan + H2O | cytosol | 4.2.1.122, 4.2.1.20 | MDA1353220.1 and MDA1353221.1 | -
Chorismate pyruvatemutase | Chorismate → Prephenate | cytosol | 5.4.99.5 | MDA1352921.1 or MDA1353447.1 | -
Prephenate:NAD+ oxidoreductase(decarboxylating) | Prephenate + NAD → p-hydroxyphenylpyruvate + NADH + CO2 | cytosol | 1.3.1.12 | MDA1354045.1 | -
prephenate hydro-lyase (decarboxylating; phenylpyruvate-forming) | H+ + Prephenate → Phenylpyruvate + H2O + CO2 | cytosol | 4.2.1.51, 4.2.1.91 | MDA1353447.1 | -
chorismate pyruvate-lyase (amino-accepting; anthranilate-forming) | NH3 + Chorismate → H2O + Pyruvate + H+ + Anthranilate | cytosol | 4.1.3.27 | MDA1353080.1 and MDA1353079.1 | -
Shikimate:NADP+ 3-oxidoreductase | NADP + Shikimate ⇌ 3-Dehydroshikimate + NADPH + H+ | cytosol | 1.1.1.25, 1.1.1.282 | MDA1353203.1 | -
Phosphoenolpyruvate:D-erythrose-4-phosphate C-(1-carboxyvinyl)transferase (phosphate hydrolysing, 2-carboxy-2-oxoethyl-forming) | H2O + Phosphoenolpyruvate + D-Erythrose4-phosphate → Phosphate + DAHP | cytosol | 2.5.1.54, 4.1.2.15 | MDA1354595.1 or MDA1354298.1 | -
2-Dehydro-3-deoxy-D-arabino-heptonate 7-phosphate phosphate-lyase (cyclyzing) | DAHP → 5-Dehydroquinate + Phosphate | cytosol | 4.2.3.4 | MDA1353141.1 | -
3-Dehydroquinate hydro-lyase | 5-Dehydroquinate → H2O + 3-Dehydroshikimate | cytosol | 4.2.1.10 | MDA1353142.1 | -

Genes: MDA1353220.1, MDA1353221.1, MDA1354402.1, MDA1353140.1, MDA1354045.1, MDA1353141.1, MDA1353080.1, MDA1353079.1, MDA1352921.1, MDA1353447.1, MDA1353203.1, MDA1353292.1, MDA1353330.1, MDA1353498.1, MDA1353913.1, MDA1353142.1, MDA1354595.1, MDA1354298.1, MDA1353331.1

Subsystem: Phenylalanine, tyrosine and tryptophan biosynthesis